agita_genomic (mishakula-group/Dechloromonas_agitata_GSM): glucosinolate biosynthesis from trihomomethionine
Organism: an organism or community that the file does not name
7 reactions and 3 genes.

1. L-Cysteine hydrogen-sulfide-lyase (deaminating; pyruvate-forming) (CYSDS), EC 4.4.1.13, 4.4.1.6, 4.4.1.8
   H2O-c0 + L-Cysteine-c0 -> H+-c0 + Pyruvate-c0 + NH3-c0 + H2S-c0  (cytosol)
   Genes: NZ_KI912532_1_3148521_3149789 or NZ_KI912532_1_89963_88911

2. S-Alkyl-L-cysteine alkylthiol-lyase (deaminating) (rxn06282_c0), EC 4.4.1.13, 4.4.1.6, 4.4.1.8
   H2O-c0 + H+-c0 + S-Alkyl-L-cysteine -> Pyruvate-c0 + NH3-c0 + Alkyl thiol  (cytosol)
   Genes: NZ_KI912532_1_3148515_3149783 or NZ_KI912532_1_89963_88911

3. L-Cystine L-Cysteine-lyase (deaminating) (CTINBL), EC 4.4.1.13, 4.4.1.6, 4.4.1.8
   H2O-c0 + L-Cystine-c0 <-> Pyruvate-c0 + NH3-c0 + Thiocysteine-c0  (cytosol)
   Genes: NZ_KI912532_1_3148521_3149789 or NZ_KI912532_1_89963_88911

4. RS-CH2-CH(NH3+)COO- thiol-lyase (deaminating) (rxn06404_c0), EC 4.4.1.13, 4.4.1.6, 4.4.1.8
   H2O-c0 + H+-c0 + S-Aryl-L-cysteine -> Pyruvate-c0 + NH3-c0 + RSH  (cytosol)
   Genes: NZ_KI912532_1_3148515_3149783 or NZ_KI912532_1_89963_88911

5. Cystathionine L-homocysteine-lyase (deaminating) (rxn00950_c0), EC 4.4.1.13, 4.4.1.6, 4.4.1.8
   H2O-c0 + Cystathionine -> Pyruvate-c0 + NH3-c0 + Homocysteine-c0  (cytosol)
   Genes: NZ_KI912532_1_3148515_3149783 or NZ_KI912532_1_89963_88911

6. Selenocystathionine L-homocysteine-lyase (deaminating) (SELCYSTL), EC 4.4.1.13, 4.4.1.6, 4.4.1.8
   H2O-c0 + Selenocystathionine-c0 -> Pyruvate-c0 + NH3-c0 + Selenohomocysteine-c0  (cytosol)
   Genes: NZ_KI912532_1_3148515_3149783 or NZ_KI912532_1_89963_88911

7. L-cystathionine L-homocysteine-lyase (deaminating; pyruvate-forming) (rxn15166_c0), EC 4.4.1.13, 4.4.1.6, 4.4.1.8
   H2O-c0 + L-Cystathionine-c0 -> Pyruvate-c0 + NH3-c0 + Homocysteine-c0  (cytosol)
   Genes: NZ_KI912532_1_3148515_3149783 or NZ_KI912532_1_89963_88911

Genes: NZ_KI912532_1_3148521_3149789, NZ_KI912532_1_89963_88911, NZ_KI912532_1_3148515_3149783